Degradation of flavonoids - Clavibacter michiganensis subsp. insidiosus
KEGG pathway cmh00946
Organism: Clavibacter michiganensis subsp. insidiosus (Prokaryotes > Bacteria > Actinomycetota > Clavibacter)
Derived from the reference map by orthology, which does not show that the pathway is active here.
Class: Metabolism > Biosynthesis of other secondary metabolites

Flavonoids are polyphenolic compounds with the C6-C3-C6 skeleton structure. Natural flavonoids, including their O-glycoside and C-glycoside forms, are synthesized as plant secondary metabolites and thus ubiquitously found in foods of plant origin. Because of the potential health benefits of dietary flavonoids, there has been much interest in characterizing the involvement of gut microbiome and identifying key metabolites and their interactions. For example, equol metabolized from soy products is known to have estrogenic activity.

Reactions:
  Daidzin => Daidzein. Daidzin + H2O <=> Daidzein + beta-D-Glucose (R13051, EC 3.2.1.21). Catalysed by beta-glucosidase: VO01_16005, VO01_16030; beta-glucosidase: VO01_10455, VO01_11885.
  Genistin => Genistein. Genistin + H2O <=> Genistein + beta-D-Glucose (R13052, EC 3.2.1.21). Catalysed by beta-glucosidase: VO01_16005, VO01_16030; beta-glucosidase: VO01_10455, VO01_11885.
  Isoquercitrin => Quercetin. Isoquercitrin + H2O <=> Quercetin + beta-D-Glucose (R13065, EC 3.2.1.21). Catalysed by beta-glucosidase: VO01_16005, VO01_16030; beta-glucosidase: VO01_10455, VO01_11885.
  Naringenin 7-O-beta-D-glucoside => Naringenin. Naringenin 7-O-beta-D-glucoside + H2O <=> Naringenin + beta-D-Glucose (R13081, EC 3.2.1.21). Catalysed by beta-glucosidase: VO01_16005, VO01_16030; beta-glucosidase: VO01_10455, VO01_11885.
